Cardiolipin Biosynthesis CL(13:0/i-15:0/22:0/22:0) (SMP0197846)

Organism: Homo sapiens
Category: Metabolite Pathway / Metabolic

Description
Cardiolipin (CL) is an important component of the inner mitochondrial membrane where it constitutes about 20% of the total lipid composition. It is essential for the optimal function of numerous enzymes that are involved in mitochondrial energy metabolism (Wikipedia). Cardiolipin biosynthesis occurs mainly in the mitochondria, but there also exists an alternative synthesis route for CDP-diacylglycerol that takes place in the endoplasmic reticulum. This second route may supplement this pathway. All membrane-localized enzymes are coloured dark green in the image. First, dihydroxyacetone phosphate (or glycerone phosphate) from glycolysis is used by the cytosolic enzyme glycerol-3-phosphate dehydrogenase [NAD(+)] to synthesize sn-glycerol 3-phosphate. Second, the mitochondrial outer membrane enzyme glycerol-3-phosphate acyltransferase esterifies an acyl-group to the sn-1 position of sn-glycerol 3-phosphate to form 1-acyl-sn-glycerol 3-phosphate (lysophosphatidic acid or LPA). Third, the enzyme 1-acyl-sn-glycerol-3-phosphate acyltransferase converts LPA into phosphatidic acid (PA or 1,2-diacyl-sn-glycerol 3-phosphate) by esterifying an acyl-group to the sn-2 position of the glycerol backbone. PA is then transferred to the inner mitochondrial membrane to continue cardiolipin synthesis. Fourth, magnesium-dependent phosphatidate cytidylyltransferase catalyzes the conversion of PA into CDP-diacylglycerol. Fifth, CDP-diacylglycerol--glycerol-3-phosphate 3-phosphatidyltransferase synthesizes phosphatidylglycerophosphate (PGP). Sixth, phosphatidylglycerophosphatase and protein-tyrosine phosphatase dephosphorylates PGP to form phosphatidylglycerol (PG). Last, cardiolipin synthase catalyzes the synthesis of cardiolipin by transferring a phosphatidyl group from a second CDP-diacylglycerol to PG. It requires a divalent metal cation cofactor.

Reactions among these elements
1. Dihydroxyacetone phosphate + NADH => Glycerol 3-phosphate + NAD; enzyme: Glycerol-3-phosphate dehydrogenase [NAD(+)], cytoplasmic (GPD1)

Proteins
Glycerol-3-phosphate dehydrogenase [NAD(+)], cytoplasmic (GPD1, P21695); 1-Acyl-sn-glycerol-3-phosphate acyltransferase epsilon (AGPAT5, Q9NUQ2); Phosphatidate cytidylyltransferase 2 (CDS2, O95674); CDP-diacylglycerol--glycerol-3-phosphate 3-phosphatidyltransferase, mitochondrial (PGS1, Q32NB8); Phosphatidylglycerophosphatase and protein-tyrosine phosphatase 1 (PTPMT1, Q8WUK0); Cardiolipin synthase (CRLS1, Q9UJA2); Glycerol-3-phosphate acyltransferase

Genes in the diagram
GPAM

Metabolites
CDP-DG(22:0/22:0); Coenzyme A; Cytidine monophosphate; Cytidine triphosphate; Dihydroxyacetone phosphate; Glycerol 3-phosphate; Hydrogen Ion; Isopentadecanoyl-CoA; NAD; NADH; PG(16:0/16:0); Phosphate; Pyrophosphate; Tridecanoyl-CoA; Water

References
PMID 16678169, PMID 21173190, PMID 22409430, PMID 18238778, PMID 24549054, PMID 7772607, PMID 14702039, PMID 17974005